blankName (emilpaulitz/PCM): Exchange reactions
Organism: Synechocystis sp. PCC 6803
49 reactions.

Boundary reactions, extracellular, leaves the system: Acetate; 2-Oxoglutarate; L-Alanine; L-Arginine; Citrate; CO2; CO; Cyanate; D-Fructose; Fumarate; 2-(beta-D-Glucosyl)-sn-glycerol; L-Glutamine; L-Glutamate; Glycine; Hydrogen; HCO3; L-Histidine; L-Leucine; L-Lysine; (S)-Malate; NH4+; L-Proline; Putrescine; Pyruvate; L-Serine; Spermidine; Succinate; Sucrose; Urea.
Boundary reactions, extracellular, both ways: Calcium cation; Cobalt ion; Copper; Fe2+; Fe3+; D-Glucose; H2O; H+; Potassium cation; Magnesium cation; Manganese; Molybdate; Sodium cation; Nickel; Nitrate; Oxygen; Orthophosphate; Sulfate; Zinc cation.
Boundary reactions, extracellular, closed by default: Light.